A KEGG organism pathway
Organism: Pseudodesulfovibrio cashew (Prokaryotes > Bacteria > Thermodesulfobacteriota > Pseudodesulfovibrio) (part 6 of 6)
The steps and any description are KEGG's general ones. This genome's genes are matched to them by orthology.

## Further reactions
  Undecaprenyl-diphospho-N-acetylmuramoyl-L-alanyl-D-glutamyl-meso-2,6-diaminopimeloyl-D-alanyl-D-alanine <=> Undecaprenyl-diphospho-N-acetylmuramoyl-(N-acetylglucosamine)-L-alanyl-D-glutamyl-meso-2,6-diaminopimeloyl-D-alanyl-D-alanine. Undecaprenyl-diphospho-N-acetylmuramoyl-L-alanyl-D-glutamyl-meso-2,6-diaminopimeloyl-D-alanyl-D-alanine + UDP-N-acetyl-alpha-D-glucosamine <=> Undecaprenyl-diphospho-N-acetylmuramoyl-(N-acetylglucosamine)-L-alanyl-D-glutamyl-meso-2,6-diaminopimeloyl-D-alanyl-D-alanine + UDP (R05032, EC 2.4.1.227). Catalysed by UDP-N-acetylglucosamine--N-acetylmuramyl-(pentapeptide) pyrophosphoryl-undecaprenol N-acetylglucosamine transferase: murG (GM415_08230).
  UDP-glucose <=> D-Glucose 1-phosphate. UDP-glucose + H2O <=> UMP + D-Glucose 1-phosphate (R00287, EC 3.6.1.9). Catalysed by nucleoside triphosphate diphosphatase: mazG.
  UDP-glucose <=> alpha,alpha'-Trehalose 6-phosphate. UDP-glucose + alpha-D-Glucose 6-phosphate <=> UDP + alpha,alpha'-Trehalose 6-phosphate (R02737, EC 2.4.1.15). Catalysed by trehalose 6-phosphate synthase: GM415_02045.
  2,5-Dioxopentanoate <=> 2-Oxoglutarate. 2,5-Dioxopentanoate + NAD+ + H2O <=> 2-Oxoglutarate + NADH + H+ (R11768, EC 1.2.1.-). Catalysed by alpha-ketoglutaric semialdehyde dehydrogenase: GM415_02275.
  Phenylacetyl-CoA <=> Phenylacetic acid. Phenylacetyl-CoA + H2O <=> Phenylacetic acid + CoA (R09840, EC 3.1.2.-). Catalysed by acyl-CoA thioesterase: GM415_08425.
  3-Hydroxyanthranilate <=> Cinnavalininate. 2 3-Hydroxyanthranilate + 4 Oxygen <=> Cinnavalininate + 2 Superoxide + 2 Hydrogen peroxide + 2 H+ (R02670, EC 1.11.1.6). Catalysed by catalase: GM415_09335.
  Nicotinate D-ribonucleotide <=> Deamino-NAD+. Deamino-NAD+ + H2O <=> AMP + Nicotinate D-ribonucleotide (R03004, EC 3.6.1.9). Catalysed by nucleoside triphosphate diphosphatase: mazG.
  Nicotinate D-ribonucleotide <=> Nicotinate D-ribonucleoside. Nicotinate D-ribonucleotide + H2O <=> Nicotinate D-ribonucleoside + Orthophosphate (R03346, EC 3.1.3.5). Catalysed by 5'/3'-nucleotidase: surE.
  Nicotinate D-ribonucleoside <=> Nicotinate. Nicotinate D-ribonucleoside + Orthophosphate <=> Nicotinate + alpha-D-Ribose 1-phosphate + H+ (R02295, EC 2.4.2.1). Catalysed by purine-nucleoside phosphorylase: GM415_15805.
  NAD+ <=> NADP+. ATP + NAD+ <=> ADP + NADP+ (R00104, EC 2.7.1.23). Catalysed by NAD+ kinase: GM415_16120.
  NAD+ <=> Nicotinamide. NAD+ + Histone N6-acetyl-L-lysine + H2O <=> Nicotinamide + Histone-L-lysine + O-Acetyl-ADP-ribose + H+ (R10633, EC 2.3.1.286). Catalysed by NAD-dependent protein deacetylase/lipoamidase: GM415_00880, GM415_06540.
  NAD+ <=> Nicotinamide. NAD+ + Protein N6-acetyl-L-lysine + H2O <=> Nicotinamide + Protein lysine + O-Acetyl-ADP-ribose + H+ (R10634, EC 2.3.1.286). Catalysed by NAD-dependent protein deacetylase/lipoamidase: GM415_00880, GM415_06540.
  dGDP <=> dGTP. dGTP + Pyruvate <=> dGDP + Phosphoenolpyruvate (R01858, EC 2.7.1.40). Catalysed by pyruvate kinase: pyk.
  dGDP <=> dGMP. ATP + dGMP <=> ADP + dGDP (R02090, EC 2.7.4.8). Catalysed by guanylate kinase: GM415_11430.
  dCDP <=> dCMP. ATP + dCMP <=> ADP + dCDP (R01665, EC 2.7.4.25). Catalysed by CMP/dCMP kinase: GM415_07135.
  L-Alanine <=> Pyruvate. L-Alanine + NAD+ + H2O <=> Pyruvate + Ammonia + NADH + H+ (R00396, EC 1.4.1.1). Catalysed by alanine dehydrogenase: ald (GM415_06335).
  L-Alanine <=> L-Aspartate. L-Aspartate <=> L-Alanine + CO2 (R00397, EC 4.1.1.12). Catalysed by aspartate 4-decarboxylase: GM415_11140.
  L-Alanine <=> D-Alanine (R00401, EC 5.1.1.1). Catalysed by alanine racemase: alr (GM415_07645).
  Formylmethanofuran <=> Formate. Formylmethanofuran + H2O <=> Formate + Methanofuran (R08060, EC 1.2.7.12). Catalysed by formylmethanofuran dehydrogenase subunit E: GM415_01995, GM415_06555.
  Formate <=> CO2. Formate + NAD+ <=> H+ + CO2 + NADH (R00519, EC 1.17.1.9). Catalysed by formate dehydrogenase major subunit: fdnG (GM415_06550), fdnG (GM415_09905), fdnG (GM415_10060); formate dehydrogenase iron-sulfur subunit: GM415_06545, GM415_09910, GM415_10055; formate dehydrogenase subunit gamma: GM415_04500.
  D-Arginine <=> 5-Guanidino-2-oxopentanoate. D-Arginine + 2-Oxo acid <=> 5-Guanidino-2-oxopentanoate + D-Amino acid (R02924, EC 2.6.1.21). Catalysed by D-alanine transaminase: GM415_09895.
  Indole <=> L-Tryptophan. L-Serine + Indole <=> L-Tryptophan + H2O (R00674, EC 4.2.1.20). Catalysed by tryptophan synthase alpha chain: GM415_01350; tryptophan synthase beta chain: trpB; tryptophan synthase beta chain: GM415_00890.
  O-Phospho-L-serine <=> L-Cysteine. O-Phospho-L-serine + Hydrogen sulfide <=> L-Cysteine + Orthophosphate (R07274, EC 2.5.1.47). Catalysed by cysteine synthase: GM415_00485, cysK.
  Thymine <=> Thymidine. Thymidine + Orthophosphate <=> Thymine + 2-Deoxy-D-ribose 1-phosphate (R01570, EC 2.4.2.2, 2.4.2.4). Catalysed by thymidine phosphorylase: deoA (GM415_15055); purine/pyrimidine-nucleoside phosphorylase: GM415_03725.
  dTTP <=> dTMP. dTTP + H2O <=> dTMP + Diphosphate (R11323, EC 3.6.1.9, 3.6.1.-). Catalysed by nucleoside triphosphate diphosphatase: mazG; nucleoside triphosphate pyrophosphatase: GM415_13390.
  Thymidine <=> dTMP. dTMP + H2O <=> Thymidine + Orthophosphate (R01569, EC 3.1.3.5). Catalysed by 5'/3'-nucleotidase: surE.
  Biotin <=> Biotinyl-5'-AMP. ATP + Biotin <=> Diphosphate + Biotinyl-5'-AMP (R01074, EC 6.3.4.15). Catalysed by BirA family transcriptional regulator, biotin operon repressor / biotin---[acetyl-CoA-carboxylase] ligase: GM415_14680.
  Biotinyl-5'-AMP <=> Holo-[carboxylase]. Biotinyl-5'-AMP + Apo-[carboxylase] <=> AMP + Holo-[carboxylase] (R05145, EC 6.3.4.15). Catalysed by BirA family transcriptional regulator, biotin operon repressor / biotin---[acetyl-CoA-carboxylase] ligase: GM415_14680.
  (S)-Allantoin <=> (R)(-)-Allantoin (R03925, EC 5.1.99.3). Catalysed by allantoin racemase: GM415_17850.
  (S)-Ureidoglycine <=> (S)-Ureidoglycolate. (S)-Ureidoglycine + H2O <=> (S)-Ureidoglycolate + Ammonia (R05554, EC 3.5.3.26). Catalysed by (S)-ureidoglycine aminohydrolase: GM415_09130, GM415_17870.
  HCO3- <=> CO2. HCO3- + H+ <=> CO2 + H2O (R10092, EC 4.2.1.1). Catalysed by carbonic anhydrase: GM415_01840.
  Starch <=> Dextrin. Starch <=> Dextrin + Maltose (R02112, EC 3.2.1.1). Catalysed by alpha-amylase: GM415_16200.
  Maltodextrin <=> Maltose. Maltodextrin + H2O <=> Maltose (R11262, EC 3.2.1.1). Catalysed by alpha-amylase: GM415_16200.
  S-Adenosyl-L-homocysteine <=> S-Inosyl-L-homocysteine. S-Adenosyl-L-homocysteine + H2O <=> S-Inosyl-L-homocysteine + Ammonia (R00193, EC 3.5.4.28). Catalysed by 5-methylthioadenosine/S-adenosylhomocysteine deaminase: GM415_13770.
  Reduced FMN <=> Prenylated FMNH2. Dimethylallyl phosphate + Reduced FMN <=> Prenylated FMNH2 + Orthophosphate (R11225, EC 2.5.1.129). Catalysed by flavin prenyltransferase: GM415_10935.
  Molybdoenzyme molybdenum cofactor <=> Guanylyl molybdenum cofactor. Molybdoenzyme molybdenum cofactor + GTP <=> Guanylyl molybdenum cofactor + Diphosphate (R11581, EC 2.7.7.77). Catalysed by molybdenum cofactor guanylyltransferase: GM415_06795.
  Propanoate <=> Propanoyl-CoA. ATP + Propanoate + CoA <=> ADP + Orthophosphate + Propanoyl-CoA (R00920, EC 6.2.1.13). Catalysed by acetate---CoA ligase (ADP-forming): GM415_07510, GM415_10170.
  Propanoate <=> Propanoyl-CoA. ATP + Propanoate + CoA <=> AMP + Diphosphate + Propanoyl-CoA (R00925, EC 6.2.1.1). Catalysed by acetyl-CoA synthetase: GM415_02705, acs.
  Propanoate <=> Propanoyl phosphate. ATP + Propanoate <=> ADP + Propanoyl phosphate (R01353, EC 2.7.2.1). Catalysed by acetate kinase: GM415_17015.
  D-Tagatose 6-phosphate <=> D-Tagatose 1,6-bisphosphate. D-Tagatose 6-phosphate + ATP <=> D-Tagatose 1,6-bisphosphate + ADP (R03236, EC 2.7.1.11). Catalysed by 6-phosphofructokinase 1: GM415_02810, GM415_05085.
  D-Tagatose 6-phosphate <=> D-Tagatose 1,6-bisphosphate. CTP + D-Tagatose 6-phosphate <=> CDP + D-Tagatose 1,6-bisphosphate (R03237, EC 2.7.1.11). Catalysed by 6-phosphofructokinase 1: GM415_02810, GM415_05085.
  D-Tagatose 6-phosphate <=> D-Tagatose 1,6-bisphosphate. UTP + D-Tagatose 6-phosphate <=> UDP + D-Tagatose 1,6-bisphosphate (R03238, EC 2.7.1.11). Catalysed by 6-phosphofructokinase 1: GM415_02810, GM415_05085.
  D-Tagatose 6-phosphate <=> D-Tagatose 1,6-bisphosphate. ITP + D-Tagatose 6-phosphate <=> IDP + D-Tagatose 1,6-bisphosphate (R03239, EC 2.7.1.11). Catalysed by 6-phosphofructokinase 1: GM415_02810, GM415_05085.
  myo-Inositol 4-phosphate <=> myo-Inositol. myo-Inositol 4-phosphate + H2O <=> myo-Inositol + Orthophosphate (R01186, EC 3.1.3.25). Catalysed by myo-inositol-1(or 4)-monophosphatase: GM415_14095.
  Agmatine <=> N1-[(S)-3-amino-3-carboxypropyl]agmatine. N1-[(S)-3-amino-3-carboxypropyl]agmatine + NADP+ + H2O <=> Agmatine + L-Aspartate 4-semialdehyde + NADPH + H+ (R13291, EC 1.5.1.55). Catalysed by carboxyaminopropylagmatine dehydrogenase: GM415_00505.
  N1-[(S)-3-amino-3-carboxypropyl]agmatine <=> N1-(3-Aminopropyl)agmatine. N1-[(S)-3-amino-3-carboxypropyl]agmatine <=> N1-(3-Aminopropyl)agmatine + CO2 (R13284, EC 4.1.1.127). Catalysed by carboxyaminopropylagmatine decarboxylase: nspC (GM415_00510).
  N1-(3-Aminopropyl)agmatine <=> Spermidine. N1-(3-Aminopropyl)agmatine + H2O <=> Spermidine + Urea (R10347, EC 3.5.3.24). Catalysed by N1-aminopropylagmatine ureohydrolase: speB (GM415_00515).
  3,4-Dihydroxymandelaldehyde <=> 3,4-Dihydroxyphenylethyleneglycol. 3,4-Dihydroxyphenylethyleneglycol + NAD+ <=> 3,4-Dihydroxymandelaldehyde + NADH + H+ (R04880, EC 1.1.1.1). Catalysed by alcohol dehydrogenase: GM415_09685, GM415_15920.
  N-Methylhydantoin <=> N-Carbamoylsarcosine. ATP + N-Methylhydantoin + 2 H2O <=> ADP + Orthophosphate + N-Carbamoylsarcosine (R03187, EC 3.5.2.14). Catalysed by N-methylhydantoinase A: GM415_10140; N-methylhydantoinase B: GM415_12030.
  L-Glutamate 5-semialdehyde <=> L-Glutamate. L-Glutamate 5-semialdehyde + NAD+ + H2O <=> L-Glutamate + NADH + H+ (R00245, EC 1.2.1.88). Catalysed by RHH-type transcriptional regulator, proline utilization regulon repressor / proline dehydrogenase / delta 1-pyrroline-5-carboxylate dehydrogenase: GM415_11905.
  3'-Phosphoadenylyl sulfate <=> Adenylyl sulfate. 3'-Phosphoadenylyl sulfate + H2O <=> Adenylyl sulfate + Orthophosphate (R00508, EC 3.1.3.7). Catalysed by bifunctional oligoribonuclease and PAP phosphatase NrnA: GM415_16350.
  sn-Glycerol 3-phosphate <=> Glycerone phosphate. sn-Glycerol 3-phosphate + NAD+ <=> Glycerone phosphate + NADH + H+ (R00842, EC 1.1.1.94). Catalysed by glycerol-3-phosphate dehydrogenase (NAD(P)+): GM415_02960.
  sn-Glycerol 3-phosphate <=> Glycerone phosphate. sn-Glycerol 3-phosphate + NADP+ <=> Glycerone phosphate + NADPH + H+ (R00844, EC 1.1.1.94). Catalysed by glycerol-3-phosphate dehydrogenase (NAD(P)+): GM415_02960.
  sn-Glycerol 3-phosphate <=> 1-Acyl-sn-glycerol 3-phosphate. Acyl phosphate + sn-Glycerol 3-phosphate <=> 1-Acyl-sn-glycerol 3-phosphate + Orthophosphate (R12241, EC 2.3.1.275). Catalysed by acyl phosphate:glycerol-3-phosphate acyltransferase: plsY (GM415_11015).
  Taurocholate <=> Cholic acid. Taurocholate + H2O <=> Cholic acid + Taurine (R02797, EC 3.5.1.24). Catalysed by choloylglycine hydrolase: GM415_09795.
  Glycocholate <=> Cholic acid. Glycocholate + H2O <=> Cholic acid + Glycine (R05835, EC 3.5.1.24). Catalysed by choloylglycine hydrolase: GM415_09795.
  CDP-diacylglycerol <=> Phosphatidylglycerophosphate. CDP-diacylglycerol + sn-Glycerol 3-phosphate <=> CMP + Phosphatidylglycerophosphate (R01801, EC 2.7.8.5). Catalysed by CDP-diacylglycerol---glycerol-3-phosphate 3-phosphatidyltransferase: pgsA (GM415_15015).
  Phosphatidylglycerophosphate <=> Phosphatidylglycerol. Phosphatidylglycerophosphate + H2O <=> Phosphatidylglycerol + Orthophosphate (R02029, EC 3.1.3.27). Catalysed by phosphatidylglycerophosphatase A: GM415_13340.
  Cardiolipin <=> Phosphatidylglycerol. 2 Phosphatidylglycerol <=> Cardiolipin + Glycerol (R07390, EC 2.7.8.-). Catalysed by cardiolipin synthase A/B: cls (GM415_14880).
  D-Glucose 6-phosphate <=> D-Glucose. ATP + D-Glucose <=> ADP + D-Glucose 6-phosphate (R00299, EC 2.7.1.2). Catalysed by glucokinase: GM415_13405.
  D-Glucose 6-phosphate <=> D-Fructose 6-phosphate (R00771, EC 5.3.1.9). Catalysed by glucose-6-phosphate isomerase: GM415_07470.
  D-Ornithine <=> 5-Amino-2-oxopentanoic acid. D-Ornithine + 2-Oxo acid <=> 5-Amino-2-oxopentanoic acid + D-Amino acid (R02459, EC 2.6.1.21). Catalysed by D-alanine transaminase: GM415_09895.
  Glutathione disulfide <=> Glutathione. 2 Glutathione + NADP+ <=> Glutathione disulfide + NADPH + H+ (R00115, EC 1.8.1.7). Catalysed by glutathione reductase (NADPH): GM415_00715.
  Nitroalkane <=> Nitrite. Ethylnitronate + Oxygen + Reduced FMN <=> Acetaldehyde + Nitrite + FMN + H2O (R00025, EC 1.13.12.16). Catalysed by nitronate monooxygenase: GM415_15195.
  Trithionate <=> HSO3-. Trithionate + HO- + NAD+ + 2 H2O <=> 3 HSO3- + NADH + H+ (R00295, EC 1.8.1.22). Catalysed by dissimilatory sulfite reductase alpha subunit: dsrA; dissimilatory sulfite reductase beta subunit: dsrB.
  L-Asparagine <=> L-Aspartate. L-Asparagine + H2O <=> L-Aspartate + Ammonia (R00485, EC 3.5.1.1). Catalysed by L-asparaginase: GM415_05905.
  L-Asparagine <=> L-Aspartate. ATP + L-Aspartate + L-Glutamine + H2O <=> AMP + Diphosphate + L-Asparagine + L-Glutamate (R00578, EC 6.3.5.4). Catalysed by asparagine synthase (glutamine-hydrolysing): asnB (GM415_02205), asnB (GM415_03900), asnB (GM415_04215), asnB (GM415_12305).
  ITP <=> IMP. ITP + H2O <=> IMP + Diphosphate (R00720, EC 3.6.1.66). Catalysed by XTP/dITP diphosphohydrolase: rdgB; nucleoside triphosphate diphosphatase: mazG.
  ITP <=> IDP. ATP + IDP <=> ADP + ITP (R00722, EC 2.7.4.6). Catalysed by nucleoside-diphosphate kinase: GM415_13835.
  Ethanol <=> Acetaldehyde. Ethanol + NAD+ <=> Acetaldehyde + NADH + H+ (R00754, EC 1.1.1.1). Catalysed by alcohol dehydrogenase: GM415_09685, GM415_15920.
  Butanal <=> Butanoyl-CoA. Butanal + CoA + NAD+ <=> Butanoyl-CoA + NADH + H+ (R01172, EC 1.2.1.10). Catalysed by acetaldehyde dehydrogenase (acetylating): GM415_17795.
  O-Acetyl-L-homoserine <=> L-Homocysteine. O-Acetyl-L-homoserine + Hydrogen sulfide <=> L-Homocysteine + Acetate (R01287, EC 2.5.1.49). Catalysed by O-acetylhomoserine (thiol)-lyase: GM415_14440.
  Acyl-[acyl-carrier protein] <=> trans-2,3-Dehydroacyl-[acyl-carrier protein]. Acyl-[acyl-carrier protein] + NADP+ <=> trans-2,3-Dehydroacyl-[acyl-carrier protein] + NADPH + H+ (R01404, EC 1.3.1.10). Catalysed by enoyl-[acyl-carrier protein] reductase I: GM415_04930.
  Deoxycytidine <=> dCMP. dCMP + H2O <=> Deoxycytidine + Orthophosphate (R01664, EC 3.1.3.5). Catalysed by 5'/3'-nucleotidase: surE.
  Butanoylphosphate <=> Butanoic acid. ATP + Butanoic acid <=> ADP + Butanoylphosphate (R01688, EC 2.7.2.7). Catalysed by butyrate kinase: buk (GM415_05520).
  (R)-S-Lactoylglutathione <=> (R)-Lactate. (R)-S-Lactoylglutathione + H2O <=> Glutathione + (R)-Lactate (R01736, EC 3.1.2.6). Catalysed by hydroxyacylglutathione hydrolase: GM415_00100, GM415_08130.
  O-Acetyl-L-homoserine <=> L-Homoserine. Acetyl-CoA + L-Homoserine <=> CoA + O-Acetyl-L-homoserine (R01776, EC 2.3.1.31). Catalysed by homoserine O-acetyltransferase/O-succinyltransferase: GM415_03510.
  O-Acetyl-L-homoserine <=> L-Homocysteine. O-Acetyl-L-homoserine + Thiosulfate + Thioredoxin + H+ <=> L-Homocysteine + Sulfite + Thioredoxin disulfide + Acetate (R02026). Catalysed by O-acetylhomoserine (thiol)-lyase: GM415_14440.
  Nicotinamide-beta-riboside <=> Nicotinamide. Nicotinamide-beta-riboside + Orthophosphate <=> Nicotinamide + alpha-D-Ribose 1-phosphate (R02294, EC 2.4.2.1). Catalysed by purine-nucleoside phosphorylase: GM415_15805.
  Nicotinamide-beta-riboside <=> Nicotinamide D-ribonucleotide. Nicotinamide D-ribonucleotide + H2O <=> Nicotinamide-beta-riboside + Orthophosphate (R02323, EC 3.1.3.5). Catalysed by 5'/3'-nucleotidase: surE.
  Nicotinamide D-ribonucleotide <=> NAD+. NAD+ + H2O <=> AMP + Nicotinamide D-ribonucleotide (R00103, EC 3.6.1.9). Catalysed by nucleoside triphosphate diphosphatase: mazG.
  Nicotinamide D-ribonucleotide <=> NAD+. ATP + Nicotinamide D-ribonucleotide <=> Diphosphate + NAD+ (R00137, EC 2.7.7.18). Catalysed by nicotinate-nucleotide adenylyltransferase: nadD.
  Nicotinamide D-ribonucleotide <=> Nicotinate D-ribonucleotide. Nicotinamide D-ribonucleotide + H2O <=> Nicotinate D-ribonucleotide + Ammonia (R02322, EC 3.5.1.42). Catalysed by nicotinamide-nucleotide amidase: GM415_07410.
  Deoxycytidine <=> Deoxyuridine. Deoxycytidine + H2O <=> Deoxyuridine + Ammonia (R02485, EC 3.5.4.5). Catalysed by cytidine deaminase: GM415_15060.
  Deoxyuridine <=> dUMP. dUMP + H2O <=> Deoxyuridine + Orthophosphate (R02102, EC 3.1.3.5). Catalysed by 5'/3'-nucleotidase: surE.
  Deoxyuridine <=> Uracil. Deoxyuridine + Orthophosphate <=> Uracil + 2-Deoxy-D-ribose 1-phosphate (R02484, EC 2.4.2.4, 2.4.2.1). Catalysed by thymidine phosphorylase: deoA; purine-nucleoside phosphorylase: GM415_15805.
  beta-D-Fructose 6-phosphate <=> alpha-D-Glucose 6-phosphate. alpha-D-Glucose 6-phosphate <=> beta-D-Fructose 6-phosphate (R02740, EC 5.3.1.9). Catalysed by glucose-6-phosphate isomerase: GM415_07470.
  2-Deoxy-D-ribose 5-phosphate <=> D-Glyceraldehyde 3-phosphate. 2-Deoxy-D-ribose 5-phosphate <=> D-Glyceraldehyde 3-phosphate + Acetaldehyde (R01066, EC 4.1.2.4). Catalysed by deoxyribose-phosphate aldolase: deoC (GM415_15840).
  3-Oxoacyl-[acyl-carrier protein] <=> (3R)-3-Hydroxyacyl-[acyl-carrier protein]. (3R)-3-Hydroxyacyl-[acyl-carrier protein] + NADP+ <=> 3-Oxoacyl-[acyl-carrier protein] + NADPH + H+ (R02767, EC 1.1.1.100). Catalysed by 3-oxoacyl-[acyl-carrier protein] reductase: fabG.
  (3R)-3-Hydroxyacyl-[acyl-carrier protein] <=> trans-2,3-Dehydroacyl-[acyl-carrier protein]. (3R)-3-Hydroxyacyl-[acyl-carrier protein] <=> trans-2,3-Dehydroacyl-[acyl-carrier protein] + H2O (R10208, EC 4.2.1.59). Catalysed by 3-hydroxyacyl-[acyl-carrier-protein] dehydratase: fabZ.
  UDP-N-acetylmuramoyl-L-alanine <=> UDP-N-acetylmuramoyl-L-alanyl-D-glutamate. ATP + UDP-N-acetylmuramoyl-L-alanine + D-Glutamate <=> ADP + Orthophosphate + UDP-N-acetylmuramoyl-L-alanyl-D-glutamate (R02783, EC 6.3.2.9). Catalysed by UDP-N-acetylmuramoylalanine--D-glutamate ligase: murD (GM415_08240).
  UDP-N-acetylmuramoyl-L-alanyl-gamma-D-glutamyl-L-lysine <=> UDPMurNAc(oyl-L-Ala-D-gamma-Glu-L-Lys-D-Ala-D-Ala). ATP + UDP-N-acetylmuramoyl-L-alanyl-gamma-D-glutamyl-L-lysine + D-Alanyl-D-alanine <=> ADP + Orthophosphate + UDPMurNAc(oyl-L-Ala-D-gamma-Glu-L-Lys-D-Ala-D-Ala) (R04573, EC 6.3.2.10). Catalysed by UDP-N-acetylmuramoyl-tripeptide--D-alanyl-D-alanine ligase: murF.
  UDPMurNAc(oyl-L-Ala-D-gamma-Glu-L-Lys-D-Ala-D-Ala) <=> MurAc(oyl-L-Ala-D-gamma-Glu-L-Lys-D-Ala-D-Ala)-diphospho-undecaprenol. UDPMurNAc(oyl-L-Ala-D-gamma-Glu-L-Lys-D-Ala-D-Ala) + di-trans,poly-cis-Undecaprenyl phosphate <=> UMP + MurAc(oyl-L-Ala-D-gamma-Glu-L-Lys-D-Ala-D-Ala)-diphospho-undecaprenol (R05629, EC 2.7.8.13). Catalysed by phospho-N-acetylmuramoyl-pentapeptide-transferase: GM415_08245.
  MurAc(oyl-L-Ala-D-gamma-Glu-L-Lys-D-Ala-D-Ala)-diphospho-undecaprenol <=> Undecaprenyl-diphospho-N-acetylmuramoyl-(N-acetylglucosamine)-L-alanyl-gamma-D-glutamyl-L-lysyl-D-alanyl-D-alanine. MurAc(oyl-L-Ala-D-gamma-Glu-L-Lys-D-Ala-D-Ala)-diphospho-undecaprenol + UDP-N-acetyl-alpha-D-glucosamine <=> Undecaprenyl-diphospho-N-acetylmuramoyl-(N-acetylglucosamine)-L-alanyl-gamma-D-glutamyl-L-lysyl-D-alanyl-D-alanine + UDP (R05662, EC 2.4.1.227). Catalysed by UDP-N-acetylglucosamine--N-acetylmuramyl-(pentapeptide) pyrophosphoryl-undecaprenol N-acetylglucosamine transferase: murG.
  XTP <=> Xanthosine 5'-phosphate. XTP + H2O <=> Xanthosine 5'-phosphate + Diphosphate (R02720, EC 3.6.1.66). Catalysed by XTP/dITP diphosphohydrolase: rdgB.
  Pantetheine <=> Pantetheine 4'-phosphate. ATP + Pantetheine <=> ADP + Pantetheine 4'-phosphate (R02971, EC 2.7.1.33). Catalysed by type III pantothenate kinase: GM415_02870.
  UDP-N-acetylmuramoyl-L-alanine <=> UDP-N-acetylmuramate. ATP + UDP-N-acetylmuramate + L-Alanine <=> ADP + Orthophosphate + UDP-N-acetylmuramoyl-L-alanine (R03193, EC 6.3.2.8). Catalysed by UDP-N-acetylmuramate--alanine ligase: GM415_08225.
  2-Carboxy-2,5-dihydro-5-oxofuran-2-acetate <=> 2-Oxo-2,3-dihydrofuran-5-acetate. 2-Carboxy-2,5-dihydro-5-oxofuran-2-acetate <=> 2-Oxo-2,3-dihydrofuran-5-acetate + CO2 (R03470, EC 4.1.1.44). Catalysed by 4-carboxymuconolactone decarboxylase: GM415_00145, GM415_09055.
  2',3'-Cyclic AMP <=> 3'-AMP. 2',3'-Cyclic AMP + H2O <=> 3'-AMP (R03537, EC 3.1.4.16). Catalysed by 2',3'-cyclic-nucleotide 2'-phosphodiesterase: GM415_02765.
  3'-AMP <=> Adenosine. 3'-AMP + H2O <=> Adenosine + Orthophosphate (R01562, EC 3.1.3.6). Catalysed by 5'/3'-nucleotidase: surE.
  2',3'-Cyclic UMP <=> 3'-UMP. 2',3'-Cyclic UMP + H2O <=> 3'-UMP (R03538, EC 3.1.4.16). Catalysed by 2',3'-cyclic-nucleotide 2'-phosphodiesterase: GM415_02765.
  3'-UMP <=> Uridine. 3'-UMP + H2O <=> Uridine + Orthophosphate (R01877, EC 3.1.3.6). Catalysed by 5'/3'-nucleotidase: surE.
  Carbamate <=> Carbamoyl phosphate. ATP + Carbamate <=> ADP + Carbamoyl phosphate (R01395, EC 6.3.5.5). Catalysed by carbamoyl-phosphate synthase large subunit: carB; carbamoyl-phosphate synthase small subunit: carA.
  D-Allose 6-phosphate <=> D-Allulose 6-phosphate (R09030, EC 5.3.1.6). Catalysed by ribose 5-phosphate isomerase B: rpiB.
  Hydrogen selenide <=> Selenophosphoric acid. ATP + Hydrogen selenide + H2O <=> AMP + Selenophosphoric acid + Orthophosphate (R03595, EC 2.7.9.3). Catalysed by selenide, water dikinase: selD (GM415_03990).
  Selenophosphoric acid <=> L-Selenocysteinyl-tRNA(Sec). L-Seryl-tRNA(Sec) + Selenophosphoric acid <=> L-Selenocysteinyl-tRNA(Sec) + Orthophosphate (R08219, EC 2.9.1.1). Catalysed by L-seryl-tRNA(Ser) seleniumtransferase: GM415_17260.
  Glutaminyl-tRNA <=> L-Glutamine. ATP + L-Glutamine + tRNA(Gln) <=> AMP + Diphosphate + Glutaminyl-tRNA (R03652, EC 6.1.1.18). Catalysed by glutaminyl-tRNA synthetase: GM415_08630.
  Phylloquinone <=> Phylloquinol. Phylloquinone + NADH + H+ <=> Phylloquinol + NAD+ (R03816, EC 1.6.5.2). Catalysed by NAD(P)H dehydrogenase (quinone): GM415_14785.
  Glutaminyl-tRNA <=> L-Glutamyl-tRNA(Gln). Glutaminyl-tRNA + L-Glutamate + Orthophosphate + ADP <=> L-Glutamyl-tRNA(Gln) + L-Glutamine + ATP + H2O (R03905, EC 6.3.5.7). Catalysed by aspartyl-tRNA(Asn)/glutamyl-tRNA(Gln) amidotransferase subunit A: gatA (GM415_16645); aspartyl-tRNA(Asn)/glutamyl-tRNA(Gln) amidotransferase subunit B: gatB (GM415_16230); aspartyl-tRNA(Asn)/glutamyl-tRNA(Gln) amidotransferase subunit C: gatC (GM415_16650).
  2',3'-Cyclic CMP <=> 3'-CMP. 2',3'-Cyclic CMP + H2O <=> 3'-CMP (R03929, EC 3.1.4.16). Catalysed by 2',3'-cyclic-nucleotide 2'-phosphodiesterase: GM415_02765.
  3'-CMP <=> Cytidine. 3'-CMP + H2O <=> Cytidine + Orthophosphate (R02370, EC 3.1.3.6). Catalysed by 5'/3'-nucleotidase: surE.
  Selenohomocysteine <=> L-Selenomethionine. Selenohomocysteine + 5-Methyltetrahydropteroyltri-L-glutamate <=> L-Selenomethionine + Tetrahydropteroyltri-L-glutamate (R09365, EC 2.1.1.13). Catalysed by 5-methyltetrahydrofolate--homocysteine methyltransferase: GM415_06665.
  L-Selenomethionine <=> Selenomethionyl-tRNA(Met). ATP + L-Selenomethionine + tRNA(Met) <=> AMP + Diphosphate + Selenomethionyl-tRNA(Met) (R04773, EC 6.1.1.10). Catalysed by methionyl-tRNA synthetase: metG (GM415_10725).
  2',3'-Cyclic GMP <=> Guanosine 3'-phosphate. 2',3'-Cyclic GMP + H2O <=> Guanosine 3'-phosphate (R05135, EC 3.1.4.16). Catalysed by 2',3'-cyclic-nucleotide 2'-phosphodiesterase: GM415_02765.
  Guanosine 3'-phosphate <=> Guanosine. Guanosine 3'-phosphate + H2O <=> Guanosine + Orthophosphate (R02148, EC 3.1.3.6). Catalysed by 5'/3'-nucleotidase: surE.
  trans-3-Chloroallyl aldehyde <=> trans-3-Chloro-2-propene-1-ol. trans-3-Chloro-2-propene-1-ol + NAD+ <=> trans-3-Chloroallyl aldehyde + NADH + H+ (R05233, EC 1.1.1.1). Catalysed by alcohol dehydrogenase: GM415_09685, GM415_15920.
  cis-3-Chloroallyl aldehyde <=> cis-3-Chloro-2-propene-1-ol. cis-3-Chloro-2-propene-1-ol + NAD+ <=> cis-3-Chloroallyl aldehyde + NADH + H+ (R05234, EC 1.1.1.1). Catalysed by alcohol dehydrogenase: GM415_09685, GM415_15920.
  Cobalt-precorrin 3 <=> Cobalt-precorrin 4. Cobalt-precorrin 3 + S-Adenosyl-L-methionine <=> Cobalt-precorrin 4 + S-Adenosyl-L-homocysteine (R05809, EC 2.1.1.131). Catalysed by precorrin-3B C17-methyltransferase / cobalt-factor III methyltransferase: cobJ.
  L-Allothreonine <=> Glycine. L-Allothreonine <=> Glycine + Acetaldehyde (R06171, EC 4.1.2.48). Catalysed by threonine aldolase: GM415_08560.
  (R)-Lipoate <=> Lipoyl-AMP. ATP + (R)-Lipoate <=> Diphosphate + Lipoyl-AMP (R07770, EC 6.3.1.20). Catalysed by lipoate---protein ligase: GM415_17345.
  L-Allothreonine <=> L-2-Amino-3-oxobutanoic acid. L-Allothreonine + NADP+ <=> L-2-Amino-3-oxobutanoic acid + NADPH + H+ (R10851, EC 1.1.1.381). Catalysed by 3-hydroxy acid dehydrogenase / malonic semialdehyde reductase: GM415_07015.
  (S)-2-Aminobutanoate <=> 2-Oxobutanoate. (S)-2-Aminobutanoate + 2-Oxoglutarate <=> 2-Oxobutanoate + L-Glutamate (R10991, EC 2.6.1.42). Catalysed by branched-chain amino acid aminotransferase: GM415_12760, GM415_13500.
  (R)-Lipoate <=> Enzyme N6-(lipoyl)lysine. ATP + (R)-Lipoate + [Lipoyl-carrier protein]-L-lysine <=> Protein N6-(lipoyl)lysine + AMP + Diphosphate (R11143, EC 6.3.1.20). Catalysed by lipoate---protein ligase: GM415_17345.
  Acyl-[acyl-carrier protein] <=> Acyl phosphate. Acyl-[acyl-carrier protein] + Orthophosphate <=> Acyl phosphate + Acyl-carrier protein (R12240, EC 2.3.1.274). Catalysed by phosphate acyltransferase: plsX (GM415_08170).
  (R)-Lipoate <=> Lipoylprotein. ATP + (R)-Lipoate + Glycine cleavage system H <=> Lipoylprotein + AMP + Diphosphate (R12433, EC 6.3.1.20). Catalysed by lipoate---protein ligase: GM415_17345.
  Dihydrolipoate <=> Dihydrolipoyl-AMP. ATP + Dihydrolipoate <=> Dihydrolipoyl-AMP + Diphosphate (R12434). Catalysed by lipoate---protein ligase: GM415_17345.
  Acyl-[acyl-carrier protein] + Malonyl-[acyl-carrier protein] <=> 3-Oxoacyl-[acyl-carrier protein] + CO2 + Acyl-carrier protein (R02768, EC 2.3.1.179). Catalysed by 3-oxoacyl-[acyl-carrier-protein] synthase II: fabF.

## Other genes on the map
  atpB (GM415_06935): F0F1 ATP synthase subunit A [K02108]
  GM415_06710: hypothetical protein [K02109]
  atpF (GM415_06715): F0F1 ATP synthase subunit B [K02109]
  GM415_06940: F0F1 ATP synthase subunit C [K02110]
  GM415_06725: F0F1 ATP synthase subunit alpha [K02111; EC 7.1.2.2, 7.2.2.1]
  atpD (GM415_06735): F0F1 ATP synthase subunit beta [K02112; EC 7.1.2.2, 7.2.2.1]
  GM415_06720: F0F1 ATP synthase subunit delta [K02113]
  GM415_06740: F0F1 ATP synthase subunit epsilon [K02114]
  GM415_06730: F0F1 ATP synthase subunit gamma [K02115]
  GM415_03050: lipopolysaccharide heptosyltransferase II [K02843; EC 2.4.99.24]
  GM415_16605: glycosyltransferase [K02844; EC 2.4.1.-]
  GM415_08260: PASTA domain-containing protein [K03587; EC 3.4.16.4]
  GM415_10765: PBP1A family penicillin-binding protein [K05366; EC 2.4.99.28, 3.4.16.4]
  pbpC (GM415_00325): penicillin-binding protein 1C [K05367; EC 2.4.99.28]
  mrdA (GM415_06695): penicillin-binding protein 2 [K05515; EC 3.4.16.4]

Name of this pathway: Metabolic pathways - Pseudodesulfovibrio cashew
KEGG pathway psel01100

## Modules complete in this genome
  Lysine biosynthesis, DAP aminotransferase pathway, aspartate => lysine (M00527)
  Valine/isoleucine biosynthesis, pyruvate => valine / 2-oxobutanoate => isoleucine (M00019)
  Cysteine biosynthesis, serine => cysteine (M00021)
  Tryptophan biosynthesis, chorismate => tryptophan (M00023)
  C10-C20 isoprenoid biosynthesis, bacteria (M00364)
  Ornithine biosynthesis, glutamate => ornithine (M00028)
  Adenine ribonucleotide biosynthesis, IMP => ADP,ATP (M00049)
  Guanine ribonucleotide biosynthesis, IMP => GDP,GTP (M00050)
  Pyrimidine ribonucleotide biosynthesis, UMP => UDP/UTP,CDP/CTP (M00052)
  beta-Oxidation, acyl-CoA synthesis (M00086)
  CMP-KDO biosynthesis, ribulose-5P => CMP-KDO (M00063)
  ADP-LDmanHep biosynthesis, sedoheptulose-7P => ADP-LDmanHep (M00064)
  Citrate cycle, first carbon oxidation, oxaloacetate => 2-oxoglutarate (M00010)
  Glycolysis, core module involving three-carbon compounds (M00002)
  PRPP biosynthesis, ribose-5P => PRPP (M00005)
  Glycolysis (Embden-Meyerhof pathway), glucose => pyruvate (M00001)
  NAD biosynthesis, aspartate => quinolinate => NAD (M00115)
  Pentose phosphate pathway, non-oxidative phase, fructose-6P => ribose-5P (M00007)
  Proline biosynthesis, glutamate => proline (M00015)
  C5 isoprenoid biosynthesis, non-mevalonate pathway (M00096)
  UDP-Glc biosynthesis, Glc => UDP-Glc (M00549)
  Betaine biosynthesis, choline => betaine (M00555)
  Glycine cleavage system (M00621)
  Galactose degradation, Leloir pathway, galactose => alpha-D-glucose-1P (M00632)
  UDP-Gal biosynthesis, Gal => UDP-Gal (M00554)
  F-type ATPase, prokaryotes and chloroplasts (M00157)
  Phosphate acetyltransferase-acetate kinase pathway, acetyl-CoA => acetate (M00579)
  Leucine biosynthesis, 2-oxoisovalerate => 2-oxoisocaproate (M00432)
  Fatty acid biosynthesis, elongation (M00083)
  Dissimilatory sulfate reduction, sulfate => H2S (M00596)
  Pyruvate oxidation, pyruvate => acetyl-CoA (M00307)
  Phosphatidylethanolamine (PE) biosynthesis, PA => PS => PE (M00093)
  Nitrogen fixation, nitrogen => ammonia (M00175)
  Arginine biosynthesis, ornithine => arginine (M00844)
  Heme biosynthesis, archaea, siroheme => heme (M00847)
  dTDP-L-Rha biosynthesis, Glc-1P => dTDP-L-Rha (M00793)
  Lipoic acid biosynthesis, plants and bacteria, octanoyl-ACP => dihydrolipoyl-E2/H (M00881)
  Proline degradation, proline => glutamate (M00970)
  Proline metabolism (M00972)
  UDP-GlcNAc biosynthesis, prokaryotes, Fru-6P => UDP-GlcNAc (M00909)
  Menaquinone biosynthesis, futalosine pathway (M00930)
  UDP-MurNAc biosynthesis, Fru-6P => UDP-MurNAc (M00995)
  UDP-Xyl/L-Ara biosynthesis, UDP-Glc => UDP-Xyl => UDP-L-Ala (M00997)
  UDP-GlcA/GalA biosynthesis, UDP-Glc => UDP-GlcA => UDP-GalA (M00999)
  UDP-Galf biosynthesis, UDP-Glc => UDP-Galf (M01004)
  GDP-Man biosynthesis, Fru-6P => GDP-Man (M01000)

## Related pathways
  Glycolysis / Gluconeogenesis; Citrate cycle (TCA cycle); Pentose phosphate pathway; Pentose and glucuronate interconversions; Fructose and mannose metabolism; Galactose metabolism; Ascorbate and aldarate metabolism; Fatty acid biosynthesis; Fatty acid degradation; Mycolic acid biosynthesis; Secondary bile acid biosynthesis; Ubiquinone and other terpenoid-quinone biosynthesis; Oxidative phosphorylation; Arginine biosynthesis; Purine metabolism; Pyrimidine metabolism; Alanine, aspartate and glutamate metabolism; Glycine, serine and threonine metabolism; Monobactam biosynthesis; Cysteine and methionine metabolism; Valine, leucine and isoleucine degradation; Valine, leucine and isoleucine biosynthesis; Lysine biosynthesis; Lysine degradation; Arginine and proline metabolism; Carbapenem biosynthesis; Histidine metabolism; Tyrosine metabolism; Phenylalanine metabolism; Benzoate degradation; Tryptophan metabolism; Phenylalanine, tyrosine and tryptophan biosynthesis; Novobiocin biosynthesis; beta-Alanine metabolism; Taurine and hypotaurine metabolism; Phosphonate and phosphinate metabolism; Selenocompound metabolism; Cyanoamino acid metabolism; D-Amino acid metabolism; Glutathione metabolism; Starch and sucrose metabolism; Amino sugar and nucleotide sugar metabolism; Streptomycin biosynthesis; Polyketide sugar unit biosynthesis; Acarbose and validamycin biosynthesis; Lipopolysaccharide biosynthesis; O-Antigen nucleotide sugar biosynthesis; Exopolysaccharide biosynthesis; Peptidoglycan biosynthesis; Teichoic acid biosynthesis; Glycerolipid metabolism; Inositol phosphate metabolism; Glycerophospholipid metabolism; Pyruvate metabolism; Chloroalkane and chloroalkene degradation; Naphthalene degradation; Aminobenzoate degradation; Glyoxylate and dicarboxylate metabolism; Nitrotoluene degradation; Propanoate metabolism; Butanoate metabolism; C5-Branched dibasic acid metabolism; One carbon pool by folate; Methane metabolism; Carbon fixation by Calvin cycle; Other carbon fixation pathways; Thiamine metabolism; Riboflavin metabolism; Vitamin B6 metabolism; Nicotinate and nicotinamide metabolism; Pantothenate and CoA biosynthesis; Biotin metabolism; Lipoic acid metabolism; Folate biosynthesis; Porphyrin metabolism; Terpenoid backbone biosynthesis; Nitrogen metabolism; Sulfur metabolism; Biosynthesis of vancomycin group antibiotics
